Cardiolipin Biosynthesis CL(14:0/14:0/15:1(11Z)/23:1(9Z)) (PW008137)

Organism: Saccharomyces cerevisiae S288C
Source: YMDB

Proteins
Probable 1-acyl-sn-glycerol-3-phosphate acyltransferase (SLC1, YDL052C, P33333); Glycerol-3-phosphate O-acyltransferase 1 (GPT1, YBL011W, P32784); Glycerol-3-phosphate O-acyltransferase 2 (GPT2, YKR067W, P36148); Lysophospholipid acyltransferase (ALE1, YOR175C, Q08548); CDP-diacylglycerol--glycerol-3-phosphate 3-phosphatidyltransferase (PGS1, YCL004W, P25578); Phosphatidate cytidylyltransferase (CDS1, YBR029C, P38221); Cardiolipin synthase (CRD1, YDL142C, Q07560); Lipase 5 (TGL5, YOR081C, Q12043); Lipase 4 (TGL4, YKR089C, P36165); Phosphatidylglycerophosphatase GEP4, mitochondrial (GEP4, YHR100C, P38812); Taz1p (N1NWI7); Cld1p (N1P9W4); Mitochondrial distribution and morphology protein 35 (MDM35, YKL053C-A, O60200); Mitochondrial distribution and morphology protein 10 (MDM10, YAL010C, P18409); Maintenance of mitochondrial morphology protein 1 (MMM1, YLL006W, P41800); Mitochondrial distribution and morphology protein 34 (MDM34, YGL219C, P53083); Phosphatidate cytidylyltransferase, mitochondrial (TAM41, YGR046W, P53230); Protein UPS1, mitochondrial (UPS1, YLR193C, Q05776); Lysophosphatidic acid:oleoyl-CoA acyltransferase 1 (LOA1, YPR139C, Q06508); Mitochondrial distribution and morphology protein 12 (MDM12, YOL009C, Q92328)

Metabolites
Coenzyme A; Glycerol 3-phosphate; Pyrophosphate; LPA(16:0/0:0); Cytidine triphosphate; Palmityl-CoA; Dihydroxyacetone phosphate; Cytidine monophosphate; NADPH; NADP; hexadec-2-enoyl-CoA; palmitoyl-CoA; hydron; water; phosphate; PA(16:0/16:1(9Z)); CL(14:0/14:0/15:1(11Z)/23:1(9Z)); 1-MLCL(0:0/16:0/16:0/16:0); 2-MLCL(16:0/16:0/16:0/0:0); CDP-DG(14:0/14:0); CDP-DG(15:1(11Z)/23:1(9Z)); PA(14:0/14:0); PG(14:0/14:0); Glycerone phosphate; PGP(14:0/14:0)

Reactions of these enzymes among the pathway's metabolites
1. PA(14:0/14:0) + hydron + Cytidine triphosphate => Pyrophosphate + CDP-DG(14:0/14:0); enzyme: Phosphatidate cytidylyltransferase (CDS1), Phosphatidate cytidylyltransferase, mitochondrial (TAM41)
2. CDP-DG(14:0/14:0) + Glycerol 3-phosphate => PGP(14:0/14:0) + hydron + Cytidine monophosphate; enzyme: CDP-diacylglycerol--glycerol-3-phosphate 3-phosphatidyltransferase (PGS1)
3. PGP(14:0/14:0) + water => phosphate + PG(14:0/14:0); enzyme: Phosphatidylglycerophosphatase GEP4, mitochondrial (GEP4)
4. PG(14:0/14:0) + CDP-DG(15:1(11Z)/23:1(9Z)) => Cytidine monophosphate + Hydrogen Ion + CL(14:0/14:0/15:1(11Z)/23:1(9Z)); enzyme: Cardiolipin synthase (CRD1)
5. CL(14:0/14:0/15:1(11Z)/23:1(9Z)) => 1-MLCL(0:0/16:0/16:0/16:0); enzyme: Cld1p (N1P9W4)
6. 2-MLCL(16:0/16:0/16:0/0:0) => CL(14:0/14:0/15:1(11Z)/23:1(9Z)); enzyme: Taz1p (N1NWI7)